One subsystem of AGORA2 Acinetobacter baumannii OIFC110, a genome-scale metabolic model of Acinetobacter baumannii OIFC110, version 2.01: 3 reactions and 1 gene.

1. Myo-Inositol 1-Phosphatase, EC 3.1.3.25
   H2O + 1D-myo-inositol 1-phosphate(2-) -> myo-inositol + phosphate  (cytosol)
   Genes: ACIN5110_RS04825
   Rhea 27673; KEGG R01185; MetaNetX MNXR101570

2. Myo-Inositol 3-Phosphatase, EC 3.1.3.25
   H2O + 1D-myo-inositol 3-phosphate(2-) -> myo-inositol + phosphate  (cytosol)
   Genes: ACIN5110_RS04825
   Rhea 30742; KEGG R01187; MetaNetX MNXR101574

3. Myo-Inositol 4-Phosphatase, EC 3.1.3.25
   H2O + 1D-myo-inositol 4-phosphate(2-) -> myo-inositol + phosphate  (cytosol)
   Genes: ACIN5110_RS04825
   Rhea 30738; KEGG R01186; MetaNetX MNXR101579

Subsystem: Inositol phosphate metabolism